One subsystem of Path2Models BMID000000142638, a genome-scale metabolic model of Mycobacterium tuberculosis (strain CCDC5079): 1 reaction and 1 gene.
The model assigns no subsystems; reactions are grouped by the KEGG pathway of their KEGG reaction, so a group may be only a fragment of its pathway. Arrows are two-way because the pipeline did not curate directions.

reaction | equation | compartment | EC | gene rule | PMID
sedoheptulose-7-phosphate:D-glyceraldehyde-3-phosphate glycolaldehydetransferase | sedoheptulose 7-phosphate(2-) + 1-deoxy-1-imino-D-erythrose 4-phosphate <-> 3-amino-3-deoxy-D-fructose 6-phosphate + D-ribose 5-phosphate | intracellular | 2.2.1.-, 2.2.1.1 | CCDC5079_1346 | -

Subsystem: Biosynthesis of ansamycins